Starch and sucrose metabolism in an organism or community that the file does not name
Subsystem of SRR9274990.asm1 (Gibbons-Lab/2021_microbiome_course_data), a genome-scale metabolic model of an organism or community that the file does not name. It holds 13 reactions and 11 genes.
The model file names no subsystems; reactions are grouped by the subsystem or pathway that their identifiers have in BiGG, VMH, KEGG or MetaCyc, so a group may be only a fragment of its pathway.

1. Beta-glucosidase, EC 3.2.1.21, 3.2.1.74
   Cellobiose + H2O <=> 2 D-Glucose  (cytosol)
   Genes: k141_31_6 or k141_46_7

2. Maltose 6  phosphate glucosidase, EC 3.2.1.122
   H2O + Maltose 6'-phosphate <=> D-Glucose 6-phosphate + D-Glucose  (cytosol)

3. FFSD_2
   H2O + Sucrose 6-phosphate => Beta-D-fructose + D-Glucose 6-phosphate  (cytosol)
   Genes: k141_12_61

4. Glycogen synthase  ADPGlc   4 units
   4 ADPglucose => 4 ADP + Glycogen 4 units linear glucan + 4 H+  (cytosol)

5. 1 4 alpha glucan branching enzyme  glyg4n   bglyg4n
   Glycogen 4 units linear glucan => Branching glycogen 4 units  (cytosol)
   Genes: k141_28_174

6. Glycogen phosphorylase  4 units
   Branching glycogen 4 units + 4 Phosphate => 4 D-Glucose 1-phosphate  (cytosol)
   Genes: k141_44_62

7. Glycogen debranching enzyme  bglyg4n   glyg4n
   Branching glycogen 4 units => Glycogen 4 units linear glucan  (cytosol)
   Genes: k141_28_191

8. Glycogen phosphorylase  4 units
   Glycogen 4 units linear glucan + 4 Phosphate => 4 D-Glucose 1-phosphate  (cytosol)
   Genes: k141_44_62

9. Isoamylase
   Branching glycogen 4 units + H2O => Maltotetraose  (cytosol)
   Genes: k141_28_191

10. RXN-12960
   ATP + Maltose <=> ADP + H+ + Alpha-maltose 1-phosphate  (cytosol)
   Genes: k141_59_56

11. Maltosyltransferase  4 units specific
   2 Alpha-maltose 1-phosphate => Glycogen 4 units linear glucan + 2 Phosphate  (cytosol)
   Genes: k141_19_73

12. Alpha glucosidase, EC 3.2.1.20
   H2O + Maltose => 2 D-Glucose  (cytosol)
   Genes: k141_10_14 or k141_12_14 or k141_59_56

13. MNXR86162
   Maltose + Phosphate => H2O + Maltose 6'-phosphate  (cytosol)
   Genes: k141_59_78

Genes: k141_31_6, k141_46_7, k141_12_61, k141_28_174, k141_44_62, k141_28_191, k141_59_56, k141_10_14, k141_12_14, k141_19_73, k141_59_78